997879.7 (emmamglass/PATHGENN): fatty acid beta-oxidation II (peroxisome)
Organism: Bacteroides fragilis CL03T12C07
3 reactions and 3 genes.
The model file names no subsystems; reactions are grouped by the subsystem or pathway that their identifiers have in BiGG, VMH, KEGG or MetaCyc, so a group may be only a fragment of its pathway.
Gene identifiers with a prefix, such as lbj:LBJ_1648, appear to be sequence matches in KEGG and can belong to other species.

reaction | equation | compartment | EC | gene rule | PMID
rxn35692_c: Acyl-Coa Oxidase | Myristoyl-CoA + O2 → H2O2 + (2E)-Tetradecenoyl-CoA | cytosol | 1.3.3.6 | lbj:LBJ_1648 or dml:Dmul_11600 | -
rxn35691_c: Acyl-Coa Oxidase | O2 + Palmitoyl-CoA → (2E)-Hexadecenoyl-CoA + H2O2 | cytosol | 1.3.3.6 | lbj:LBJ_1648 or dml:Dmul_11600 | -
rxn35693_c: Acyl-Coa Oxidase | Hexanoyl-CoA + O2 → (2E)-Hexenoyl-CoA + H2O2 | cytosol | 1.3.3.6 | lbj:LBJ_1648 or ctc:CTC_01387 or dml:Dmul_11600 | -